One subsystem of AGORA2 Streptococcus agalactiae GB00884, a genome-scale metabolic model of Streptococcus agalactiae GB00884, version 2.01: 10 reactions and 17 genes.

reaction | equation | compartment | EC | gene rule | PMID
D-Glyceraldehyde 3-phosphate phosphatase | L-arginine + Glyceraldehyde 3-phosphate ⇌ H+ + L-N2-(2-Carboxyethyl)arginine + phosphate | cytosol | - | SAG0344_RS114450 or murA or WP_001226242.1 or SAG0344_RS114335 | -
Carboxylic Acid Dissociation | CO2 + H2O ⇌ H+ + Bicarbonate | cytosol | 4.2.1.1 | SAG0344_RS111175 or (QOR44_RS02155 or WP_000214742.1) | -
Peptidylproline Cis-Trans-Isomerase | Peptidylproline-(Omega=0) ⇌ Peptidylproline-(Omega=180) | cytosol | 5.2.1.8 | WP_000933071.1 | -
S-Adenosyl-L-Methionine:tRNA Guanine N7-Methyltransferase; | tRNA-Containing-N7-Methylguanine + S-Adenosyl-L-homocysteine + H+ ⇌ tRNA-Guanine + S-Adenosyl-L-methionine | cytosol | 2.1.1.33 | WP_000932323.1 or WP_000670052.1 or WP_000452018.1 or WP_001049189.1 | -
alcohol:NAD+ oxidoreductase | 2-Hydroxymethylnaphthalene + NAD+ ⇌ 2-Naphthaldehyde + H+ + NADH | cytosol | - | SAG0344_RS117770 or SAG0344_RS117775 or SAG0344_RS119270 or QOR44_RS07990 | -
alcohol:NAD+ oxidoreductase | 1-Hydroxymethylnaphthalene + NAD+ ⇌ 1-Naphthaldehyde + H+ + NADH | cytosol | - | SAG0344_RS117770 or SAG0344_RS117775 or SAG0344_RS119270 or QOR44_RS07990 | -
primary_alcohol:NAD+ oxidoreductase | Primary alcohol + NAD+ ⇌ Aldehyde + H+ + NADH | cytosol | - | QOR44_RS07990 or SAG0344_RS119270 or SAG0344_RS117775 or SAG0344_RS117770 | -
Secondary_alcohol:NAD+ oxidoreductase | Secondary alcohol + NAD+ ⇌ H+ + Ketone + NADH | cytosol | - | SAG0344_RS117770 or QOR44_RS07990 or SAG0344_RS119270 or SAG0344_RS117775 | -
CTP:D-Tagatose 6-Phosphate 1-Phosphotransferase | D-tagatofuranose 6-phosphate(2-) + CTP ⇌ D-tagatofuranose 1,6-bisphosphate(4-) + CDP + H+ | cytosol | - | SAG0344_RS114950 | -
ITP:D-Tagatose 6-Phosphate 1-Phosphotransferase | D-tagatofuranose 6-phosphate(2-) + ITP(3-) ⇌ D-tagatofuranose 1,6-bisphosphate(4-) + H+ + IDP(3-) | cytosol | - | SAG0344_RS114950 | -

Subsystem: Miscellaneous